Metabolic pathways - Corynebacterium fournieri (part 1 of 5)
KEGG pathway cfou01100
Organism: Corynebacterium fournieri (Prokaryotes > Bacteria > Actinomycetota > Corynebacterium)
Projected from a reference pathway through KEGG orthologs, so not all of it need apply to this organism.
Class: Pathway map

Citrate cycle (TCA cycle, Krebs cycle) (module M00009, complete in this genome):
1) Acetyl-CoA + Oxaloacetate <=> Citrate. Citrate + CoA <=> Acetyl-CoA + H2O + Oxaloacetate (R00351, EC 2.3.3.1). Catalysed by citrate synthase: gltA1 (CFOUR_03145).
2) Citrate <=> Isocitrate. Citrate <=> cis-Aconitate + H2O (R01325, EC 4.2.1.3). Catalysed by aconitate hydratase A / 2-methylisocitrate dehydratase: acn (CFOUR_05935). Then: Isocitrate <=> cis-Aconitate + H2O (R01900, EC 4.2.1.3). Catalysed by aconitate hydratase A / 2-methylisocitrate dehydratase: acn. Alternatively: Citrate <=> Isocitrate (R01324, EC 4.2.1.3). Catalysed by aconitate hydratase A / 2-methylisocitrate dehydratase: acn.
3) Isocitrate <=> 2-Oxoglutarate. Isocitrate + NADP+ <=> Oxalosuccinate + NADPH + H+ (R01899, EC 1.1.1.42). Catalysed by isocitrate dehydrogenase: icd (CFOUR_02225). Then: Oxalosuccinate <=> 2-Oxoglutarate + CO2 (R00268, EC 1.1.1.42). Catalysed by isocitrate dehydrogenase: icd. Alternatively: Isocitrate + NADP+ <=> 2-Oxoglutarate + CO2 + NADPH + H+ (R00267, EC 1.1.1.42). Catalysed by isocitrate dehydrogenase: icd.
4) 2-Oxoglutarate + Enzyme N6-(lipoyl)lysine => [Dihydrolipoyllysine-residue succinyltransferase] S-succinyldihydrolipoyllysine. 2-Oxoglutarate + Thiamin diphosphate <=> 3-Carboxy-1-hydroxypropyl-ThPP + CO2 (R00621, EC 1.2.4.2). Catalysed by multifunctional 2-oxoglutarate metabolism enzyme: odhA (CFOUR_04400). Then: 3-Carboxy-1-hydroxypropyl-ThPP + Enzyme N6-(lipoyl)lysine <=> [Dihydrolipoyllysine-residue succinyltransferase] S-succinyldihydrolipoyllysine + Thiamin diphosphate (R03316, EC 1.2.4.2). Catalysed by multifunctional 2-oxoglutarate metabolism enzyme: odhA. Alternatively: 2-Oxoglutarate + Enzyme N6-(lipoyl)lysine <=> [Dihydrolipoyllysine-residue succinyltransferase] S-succinyldihydrolipoyllysine + CO2 (R01700, EC 1.2.4.2). Catalysed by multifunctional 2-oxoglutarate metabolism enzyme: odhA.
5) [Dihydrolipoyllysine-residue succinyltransferase] S-succinyldihydrolipoyllysine => Succinyl-CoA + Enzyme N6-(dihydrolipoyl)lysine. Succinyl-CoA + Enzyme N6-(dihydrolipoyl)lysine <=> CoA + [Dihydrolipoyllysine-residue succinyltransferase] S-succinyldihydrolipoyllysine (R02570, EC 2.3.1.61). Catalysed by multifunctional 2-oxoglutarate metabolism enzyme: odhA.
6) Enzyme N6-(dihydrolipoyl)lysine <=> Enzyme N6-(lipoyl)lysine. Enzyme N6-(dihydrolipoyl)lysine + NAD+ <=> Enzyme N6-(lipoyl)lysine + NADH + H+ (R07618, EC 1.8.1.4). Catalysed by dihydrolipoyl dehydrogenase: lpd (CFOUR_00970).
7) Succinyl-CoA <=> Succinate. Succinyl-CoA + Acetate <=> Acetyl-CoA + Succinate (R10343, EC 2.8.3.18). Catalysed by succinyl-CoA:acetate CoA-transferase: cat1 (CFOUR_09220).
8) Succinate <=> Fumarate. Quinone + Succinate <=> Hydroquinone + Fumarate (R02164, EC 1.3.5.1). Catalysed by succinate dehydrogenase flavoprotein subunit: frdA (CFOUR_00985); succinate dehydrogenase iron-sulfur subunit: frdB (CFOUR_00990); succinate dehydrogenase cytochrome b subunit: CFOUR_00980.
9) Fumarate <=> (S)-Malate. (S)-Malate <=> Fumarate + H2O (R01082, EC 4.2.1.2). Catalysed by fumarate hydratase, class II: fumC (CFOUR_04000).
10) (S)-Malate <=> Oxaloacetate. (S)-Malate + NAD+ <=> Oxaloacetate + NADH + H+ (R00342, EC 1.1.1.37). Catalysed by malate dehydrogenase: mdh (CFOUR_08670). Alternatively: (S)-Malate + Quinone <=> Oxaloacetate + Hydroquinone (R00361, EC 1.1.5.4). Catalysed by malate dehydrogenase (quinone): mqo (CFOUR_07030).

Tetrahydrofolate biosynthesis, GTP => THF (module M00126, complete in this genome):
1) GTP <=> Formamidopyrimidine nucleoside triphosphate. GTP + H2O <=> Formamidopyrimidine nucleoside triphosphate (R00428, EC 3.5.4.16). Catalysed by GTP cyclohydrolase IA: folE (CFOUR_09570).
2) Formamidopyrimidine nucleoside triphosphate <=> 2,5-Diaminopyrimidine nucleoside triphosphate. Formamidopyrimidine nucleoside triphosphate + H2O <=> 2,5-Diaminopyrimidine nucleoside triphosphate + Formate (R05046, EC 3.5.4.16). Catalysed by GTP cyclohydrolase IA: folE.
3) 2,5-Diaminopyrimidine nucleoside triphosphate <=> 2,5-Diamino-6-(5'-triphosphoryl-3',4'-trihydroxy-2'-oxopentyl)-amino-4-oxopyrimidine (R05048, EC 3.5.4.16). Catalysed by GTP cyclohydrolase IA: folE.
4) 2,5-Diamino-6-(5'-triphosphoryl-3',4'-trihydroxy-2'-oxopentyl)-amino-4-oxopyrimidine <=> 7,8-Dihydroneopterin 3'-triphosphate. 7,8-Dihydroneopterin 3'-triphosphate + H2O <=> 2,5-Diamino-6-(5'-triphosphoryl-3',4'-trihydroxy-2'-oxopentyl)-amino-4-oxopyrimidine (R04639, EC 3.5.4.16). Catalysed by GTP cyclohydrolase IA: folE.
5) 7,8-Dihydroneopterin 3'-triphosphate <=> Dihydroneopterin phosphate. Reaction R04638. No gene is listed for this step.
6) Dihydroneopterin phosphate <=> 7,8-Dihydroneopterin. Reaction R04621. No gene is listed for this step.
  Alternative to steps 5-6: 7,8-Dihydroneopterin 3'-triphosphate <=> 7,8-Dihydroneopterin. 7,8-Dihydroneopterin 3'-triphosphate + 3 H2O <=> 7,8-Dihydroneopterin + 3 Orthophosphate (R04620, EC 3.1.3.1). Catalysed by alkaline phosphatase D: pld1 (CFOUR_00595), pld2 (CFOUR_05095).
7) 7,8-Dihydroneopterin <=> 6-(Hydroxymethyl)-7,8-dihydropterin. 7,8-Dihydroneopterin <=> Glycolaldehyde + 6-(Hydroxymethyl)-7,8-dihydropterin (R03504, EC 4.1.2.25). Catalysed by 7,8-dihydroneopterin aldolase/epimerase/oxygenase: folB (CFOUR_09560).
8) 6-(Hydroxymethyl)-7,8-dihydropterin <=> 6-Hydroxymethyl-7,8-dihydropterin diphosphate. ATP + 6-(Hydroxymethyl)-7,8-dihydropterin <=> AMP + 6-Hydroxymethyl-7,8-dihydropterin diphosphate (R03503, EC 2.7.6.3). Catalysed by 2-amino-4-hydroxy-6-hydroxymethyldihydropteridine diphosphokinase: folK (CFOUR_09555).
9) From the product of step 7: 6-(Hydroxymethyl)-7,8-dihydropterin <=> Dihydropteroate. 6-(Hydroxymethyl)-7,8-dihydropterin + 4-Aminobenzoate <=> Dihydropteroate + H2O (R03066, EC 2.5.1.15). Catalysed by dihydropteroate synthase: folP2 (CFOUR_09565).
10) From the product of step 8: 6-Hydroxymethyl-7,8-dihydropterin diphosphate <=> Dihydropteroate. 6-Hydroxymethyl-7,8-dihydropterin diphosphate + 4-Aminobenzoate <=> Diphosphate + Dihydropteroate (R03067, EC 2.5.1.15). Catalysed by dihydropteroate synthase: folP2.
11) Dihydropteroate <=> Dihydrofolate. ATP + Dihydropteroate + L-Glutamate <=> ADP + Orthophosphate + Dihydrofolate (R02237, EC 6.3.2.12, 6.3.2.17). Catalysed by dihydrofolate synthase / folylpolyglutamate synthase: fgs (CFOUR_08660).
12) Dihydrofolate <=> Tetrahydrofolate. Tetrahydrofolate + NAD+ <=> Dihydrofolate + NADH + H+ (R00936, EC 1.5.1.3). Catalysed by dihydrofolate reductase: folA (CFOUR_03200). Alternatively: Tetrahydrofolate + NADP+ <=> Dihydrofolate + NADPH + H+ (R00939, EC 1.5.1.3). Catalysed by dihydrofolate reductase: folA.

De novo purine biosynthesis, PRPP + glutamine => IMP (module M00048, complete in this genome):
1) 5-Phospho-alpha-D-ribose 1-diphosphate + L-Glutamine <=> 5-Phosphoribosylamine. 5-Phosphoribosylamine + Diphosphate + L-Glutamate <=> L-Glutamine + 5-Phospho-alpha-D-ribose 1-diphosphate + H2O (R01072, EC 2.4.2.14). Catalysed by amidophosphoribosyltransferase: purF (CFOUR_09295).
2) 5-Phosphoribosylamine <=> 5'-Phosphoribosylglycinamide. ATP + 5-Phosphoribosylamine + Glycine <=> ADP + Orthophosphate + 5'-Phosphoribosylglycinamide (R04144, EC 6.3.4.13). Catalysed by phosphoribosylamine---glycine ligase: purD (CFOUR_09375).
3) 5'-Phosphoribosylglycinamide <=> 5'-Phosphoribosyl-N-formylglycinamide. 10-Formyltetrahydrofolate + 5'-Phosphoribosylglycinamide <=> Tetrahydrofolate + 5'-Phosphoribosyl-N-formylglycinamide (R04325, EC 2.1.2.2). Catalysed by phosphoribosylglycinamide formyltransferase 1: purN (CFOUR_03280). Alternatively: Formate + ATP + 5'-Phosphoribosylglycinamide <=> ADP + Orthophosphate + 5'-Phosphoribosyl-N-formylglycinamide (R06974, EC 6.3.1.21). Catalysed by phosphoribosylglycinamide formyltransferase 2: purT (CFOUR_09840).
4) 5'-Phosphoribosyl-N-formylglycinamide <=> 2-(Formamido)-N1-(5'-phosphoribosyl)acetamidine. ATP + 5'-Phosphoribosyl-N-formylglycinamide + L-Glutamine + H2O <=> ADP + Orthophosphate + 2-(Formamido)-N1-(5'-phosphoribosyl)acetamidine + L-Glutamate (R04463, EC 6.3.5.3). Catalysed by phosphoribosylformylglycinamidine synthase subunit PurS: CFOUR_09320; phosphoribosylformylglycinamidine synthase subunit PurQ / glutaminase: purQ (CFOUR_09315); phosphoribosylformylglycinamidine synthase subunit PurL: purL (CFOUR_09310).
5) 2-(Formamido)-N1-(5'-phosphoribosyl)acetamidine <=> Aminoimidazole ribotide. ATP + 2-(Formamido)-N1-(5'-phosphoribosyl)acetamidine <=> ADP + Orthophosphate + Aminoimidazole ribotide (R04208, EC 6.3.3.1). Catalysed by phosphoribosylformylglycinamidine cyclo-ligase: purM (CFOUR_09290).
6) Aminoimidazole ribotide <=> 5-Carboxyamino-1-(5-phospho-D-ribosyl)imidazole. ATP + Aminoimidazole ribotide + HCO3- <=> ADP + Orthophosphate + 5-Carboxyamino-1-(5-phospho-D-ribosyl)imidazole (R07404, EC 6.3.4.18). Catalysed by 5-(carboxyamino)imidazole ribonucleotide synthase: purK (CFOUR_02470).
7) 5-Carboxyamino-1-(5-phospho-D-ribosyl)imidazole <=> 1-(5-Phospho-D-ribosyl)-5-amino-4-imidazolecarboxylate (R07405, EC 5.4.99.18). Catalysed by 5-(carboxyamino)imidazole ribonucleotide mutase: purE (CFOUR_02475).
8) 1-(5-Phospho-D-ribosyl)-5-amino-4-imidazolecarboxylate <=> 1-(5'-Phosphoribosyl)-5-amino-4-(N-succinocarboxamide)-imidazole. ATP + 1-(5-Phospho-D-ribosyl)-5-amino-4-imidazolecarboxylate + L-Aspartate <=> ADP + Orthophosphate + 1-(5'-Phosphoribosyl)-5-amino-4-(N-succinocarboxamide)-imidazole (R04591, EC 6.3.2.6). Catalysed by phosphoribosylaminoimidazole-succinocarboxamide synthase: purC (CFOUR_09360).
9) 1-(5'-Phosphoribosyl)-5-amino-4-(N-succinocarboxamide)-imidazole <=> 1-(5'-Phosphoribosyl)-5-amino-4-imidazolecarboxamide. 1-(5'-Phosphoribosyl)-5-amino-4-(N-succinocarboxamide)-imidazole <=> Fumarate + 1-(5'-Phosphoribosyl)-5-amino-4-imidazolecarboxamide (R04559, EC 4.3.2.2). Catalysed by adenylosuccinate lyase: purB (CFOUR_09370).
10) 1-(5'-Phosphoribosyl)-5-amino-4-imidazolecarboxamide <=> 1-(5'-Phosphoribosyl)-5-formamido-4-imidazolecarboxamide. 10-Formyltetrahydrofolate + 1-(5'-Phosphoribosyl)-5-amino-4-imidazolecarboxamide <=> Tetrahydrofolate + 1-(5'-Phosphoribosyl)-5-formamido-4-imidazolecarboxamide (R04560, EC 2.1.2.3). Catalysed by phosphoribosylaminoimidazolecarboxamide formyltransferase / IMP cyclohydrolase: purH (CFOUR_03285).
11) 1-(5'-Phosphoribosyl)-5-formamido-4-imidazolecarboxamide <=> IMP. IMP + H2O <=> 1-(5'-Phosphoribosyl)-5-formamido-4-imidazolecarboxamide (R01127, EC 3.5.4.10). Catalysed by phosphoribosylaminoimidazolecarboxamide formyltransferase / IMP cyclohydrolase: purH.

Pentose phosphate pathway (Pentose phosphate cycle) (module M00004, complete in this genome):
1) beta-D-Glucose 6-phosphate <=> D-Glucono-1,5-lactone 6-phosphate. beta-D-Glucose 6-phosphate + NADP+ <=> D-Glucono-1,5-lactone 6-phosphate + NADPH + H+ (R02736, EC 1.1.1.363, 1.1.1.49). Catalysed by glucose-6-phosphate 1-dehydrogenase: zwf (CFOUR_06070). Alternatively: beta-D-Glucose 6-phosphate + NAD+ <=> D-Glucono-1,5-lactone 6-phosphate + NADH + H+ (R10907, EC 1.1.1.363). Catalysed by glucose-6-phosphate 1-dehydrogenase: zwf.
2) D-Glucono-1,5-lactone 6-phosphate <=> 6-Phospho-D-gluconate. D-Glucono-1,5-lactone 6-phosphate + H2O <=> 6-Phospho-D-gluconate (R02035, EC 3.1.1.31). Catalysed by 6-phosphogluconolactonase: pgl (CFOUR_06080).
3) 6-Phospho-D-gluconate <=> D-Ribulose 5-phosphate. 6-Phospho-D-gluconate + NADP+ <=> D-Ribulose 5-phosphate + CO2 + NADPH + H+ (R01528, EC 1.1.1.44). Catalysed by 6-phosphogluconate dehydrogenase: gndA (CFOUR_05650). Alternatively: 6-Phospho-D-gluconate + NAD+ <=> D-Ribulose 5-phosphate + CO2 + NADH + H+ (R10221, EC 1.1.1.343). Catalysed by 6-phosphogluconate dehydrogenase: gndA.
4) D-Ribulose 5-phosphate <=> D-Xylulose 5-phosphate (R01529, EC 5.1.3.1). Catalysed by ribulose-phosphate 3-epimerase: rpe (CFOUR_06150).
5) From the product of step 3: D-Ribulose 5-phosphate <=> D-Ribose 5-phosphate. D-Ribose 5-phosphate <=> D-Ribulose 5-phosphate (R01056, EC 5.3.1.6). Catalysed by ribose 5-phosphate isomerase B: rpiB (CFOUR_08785).
6) D-Ribose 5-phosphate + D-Xylulose 5-phosphate <=> Sedoheptulose 7-phosphate + D-Glyceraldehyde 3-phosphate. Sedoheptulose 7-phosphate + D-Glyceraldehyde 3-phosphate <=> D-Ribose 5-phosphate + D-Xylulose 5-phosphate (R01641, EC 2.2.1.1). Catalysed by transketolase: tkt (CFOUR_06060).
7) Sedoheptulose 7-phosphate + D-Glyceraldehyde 3-phosphate <=> D-Erythrose 4-phosphate + D-Fructose 6-phosphate (R08575, EC 2.2.1.2). Catalysed by transaldolase: tal (CFOUR_06065).
8) D-Erythrose 4-phosphate + D-Xylulose 5-phosphate <=> D-Fructose 6-phosphate + D-Glyceraldehyde 3-phosphate. D-Fructose 6-phosphate + D-Glyceraldehyde 3-phosphate <=> D-Erythrose 4-phosphate + D-Xylulose 5-phosphate (R01067, EC 2.2.1.1). Catalysed by transketolase: tkt.
9) D-Fructose 6-phosphate <=> alpha-D-Glucose 6-phosphate. alpha-D-Glucose 6-phosphate <=> D-Fructose 6-phosphate (R13199, EC 5.3.1.9). Catalysed by glucose-6-phosphate isomerase: pgi (CFOUR_03245).
10) alpha-D-Glucose 6-phosphate <=> beta-D-Glucose 6-phosphate (R02739, EC 5.3.1.9). Catalysed by glucose-6-phosphate isomerase: pgi.

Glycolysis (Embden-Meyerhof pathway), glucose => pyruvate (module M00001, complete in this genome):
1) alpha-D-Glucose <=> alpha-D-Glucose 6-phosphate. ATP + alpha-D-Glucose <=> ADP + alpha-D-Glucose 6-phosphate (R01786, EC 2.7.1.2). Catalysed by glucokinase: glkA (CFOUR_07665). Alternatively: Polyphosphate + alpha-D-Glucose <=> Polyphosphate + alpha-D-Glucose 6-phosphate (R02189, EC 2.7.1.63). Catalysed by polyphosphate glucokinase: ppgK (CFOUR_06560).
2) alpha-D-Glucose 6-phosphate <=> D-Fructose 6-phosphate. Reaction R13199 (pgi), as in step 9 of module M00004.
3) D-Fructose 6-phosphate <=> D-Fructose 1,6-bisphosphate. ATP + D-Fructose 6-phosphate <=> ADP + D-Fructose 1,6-bisphosphate (R00756, EC 2.7.1.11). Catalysed by ATP-dependent phosphofructokinase / diphosphate-dependent phosphofructokinase: pfkA (CFOUR_04900).
4) D-Fructose 1,6-bisphosphate <=> Glycerone phosphate + D-Glyceraldehyde 3-phosphate (R01068, EC 4.1.2.13). Catalysed by fructose-bisphosphate aldolase, class I: fda (CFOUR_10520); fructose-bisphosphate aldolase, class II: fba (CFOUR_09865).
5) Glycerone phosphate <=> D-Glyceraldehyde 3-phosphate. D-Glyceraldehyde 3-phosphate <=> Glycerone phosphate (R01015, EC 5.3.1.1). Catalysed by triosephosphate isomerase (TIM): tpiA (CFOUR_06090).
6) D-Glyceraldehyde 3-phosphate <=> 3-Phospho-D-glyceroyl phosphate. D-Glyceraldehyde 3-phosphate + Orthophosphate + NAD+ <=> 3-Phospho-D-glyceroyl phosphate + NADH + H+ (R01061, EC 1.2.1.12, 1.2.1.59). Catalysed by glyceraldehyde 3-phosphate dehydrogenase (phosphorylating): gap1 (CFOUR_03575), gap2 (CFOUR_06100); glyceraldehyde-3-phosphate dehydrogenase (NAD(P)+) (phosphorylating): CFOUR_10515. Alternatively: D-Glyceraldehyde 3-phosphate + Orthophosphate + NADP+ <=> 3-Phospho-D-glyceroyl phosphate + NADPH + H+ (R01063, EC 1.2.1.59). Catalysed by glyceraldehyde-3-phosphate dehydrogenase (NAD(P)+) (phosphorylating): CFOUR_10515.
7) 3-Phospho-D-glyceroyl phosphate <=> 3-Phospho-D-glycerate. ATP + 3-Phospho-D-glycerate <=> ADP + 3-Phospho-D-glyceroyl phosphate (R01512, EC 2.7.2.3). Catalysed by phosphoglycerate kinase: pgk (CFOUR_06095).
8) 3-Phospho-D-glycerate <=> 2-Phospho-D-glycerate. 2-Phospho-D-glycerate <=> 3-Phospho-D-glycerate (R01518, EC 5.4.2.11). Catalysed by 2,3-bisphosphoglycerate-dependent phosphoglycerate mutase: gpmA (CFOUR_01065).
9) 2-Phospho-D-glycerate <=> Phosphoenolpyruvate. 2-Phospho-D-glycerate <=> Phosphoenolpyruvate + H2O (R00658, EC 4.2.1.11). Catalysed by enolase 1/2/3: eno (CFOUR_08220).
10) Phosphoenolpyruvate <=> Pyruvate. ATP + Pyruvate <=> ADP + Phosphoenolpyruvate (R00200, EC 2.7.1.40). Catalysed by pyruvate kinase: pyk (CFOUR_07335).

Valine/isoleucine biosynthesis, pyruvate => valine / 2-oxobutanoate => isoleucine (module M00019, complete in this genome):
1) Pyruvate <=> (S)-2-Acetolactate. (S)-2-Acetolactate + CO2 <=> 2 Pyruvate (R00226, EC 2.2.1.6). Catalysed by acetolactate synthase I/II/III large subunit: ilvB (CFOUR_11015); acetolactate synthase I/III small subunit: ilvH (CFOUR_04960).
2) (S)-2-Acetolactate <=> 3-Hydroxy-3-methyl-2-oxobutanoic acid (R05071, EC 1.1.1.86). Catalysed by ketol-acid reductoisomerase: ilvC (CFOUR_04965).
3) 3-Hydroxy-3-methyl-2-oxobutanoic acid => (R)-2,3-Dihydroxy-3-methylbutanoate. (R)-2,3-Dihydroxy-3-methylbutanoate + NADP+ <=> 3-Hydroxy-3-methyl-2-oxobutanoic acid + NADPH + H+ (R04440, EC 1.1.1.86). Catalysed by ketol-acid reductoisomerase: ilvC.
  Alternative to steps 2-3: (S)-2-Acetolactate => (R)-2,3-Dihydroxy-3-methylbutanoate. (R)-2,3-Dihydroxy-3-methylbutanoate + NADP+ <=> (S)-2-Acetolactate + NADPH + H+ (R04439, EC 1.1.1.86). Catalysed by ketol-acid reductoisomerase: ilvC.
4) (R)-2,3-Dihydroxy-3-methylbutanoate <=> 3-Methyl-2-oxobutanoic acid. (R)-2,3-Dihydroxy-3-methylbutanoate <=> 3-Methyl-2-oxobutanoic acid + H2O (R04441, EC 4.2.1.9). Catalysed by dihydroxy-acid dehydratase: ilvD (CFOUR_04945).
5) 3-Methyl-2-oxobutanoic acid <=> L-Valine. L-Valine + 2-Oxoglutarate <=> 3-Methyl-2-oxobutanoic acid + L-Glutamate (R01214, EC 2.6.1.42). Catalysed by branched-chain amino acid aminotransferase: ilvE (CFOUR_07735).
6) New starting compound: 2-Oxobutanoate <=> (S)-2-Aceto-2-hydroxybutanoate. Pyruvate + 2-Oxobutanoate <=> (S)-2-Aceto-2-hydroxybutanoate + CO2 (R08648, EC 2.2.1.6). Catalysed by acetolactate synthase I/II/III large subunit: ilvB; acetolactate synthase I/III small subunit: ilvH.
7) (S)-2-Aceto-2-hydroxybutanoate <=> (R)-3-Hydroxy-3-methyl-2-oxopentanoate (R05069, EC 1.1.1.86). Catalysed by ketol-acid reductoisomerase: ilvC.
8) (R)-3-Hydroxy-3-methyl-2-oxopentanoate => (R)-2,3-Dihydroxy-3-methylpentanoate. (R)-2,3-Dihydroxy-3-methylpentanoate + NADP+ <=> (R)-3-Hydroxy-3-methyl-2-oxopentanoate + NADPH + H+ (R05068, EC 1.1.1.86). Catalysed by ketol-acid reductoisomerase: ilvC.
9) (R)-2,3-Dihydroxy-3-methylpentanoate <=> (S)-3-Methyl-2-oxopentanoic acid. (R)-2,3-Dihydroxy-3-methylpentanoate <=> (S)-3-Methyl-2-oxopentanoic acid + H2O (R05070, EC 4.2.1.9). Catalysed by dihydroxy-acid dehydratase: ilvD.
10) (S)-3-Methyl-2-oxopentanoic acid <=> L-Isoleucine. L-Isoleucine + 2-Oxoglutarate <=> (S)-3-Methyl-2-oxopentanoic acid + L-Glutamate (R02199, EC 2.6.1.42). Catalysed by branched-chain amino acid aminotransferase: ilvE.

Gluconeogenesis, oxaloacetate => fructose-6P (module M00003, complete in this genome):
1) Oxaloacetate <=> Phosphoenolpyruvate. GTP + Oxaloacetate <=> GDP + Phosphoenolpyruvate + CO2 (R00431, EC 4.1.1.32). Catalysed by phosphoenolpyruvate carboxykinase (GTP): pckG (CFOUR_10210). Alternatively: ITP + Oxaloacetate <=> IDP + Phosphoenolpyruvate + CO2 (R00726, EC 4.1.1.32). Catalysed by phosphoenolpyruvate carboxykinase (GTP): pckG.
2) Phosphoenolpyruvate <=> 2-Phospho-D-glycerate. Reaction R00658 (eno), as in step 9 of module M00001.
3) 2-Phospho-D-glycerate <=> 3-Phospho-D-glycerate. Reaction R01518 (gpmA), as in step 8 of module M00001.
4) 3-Phospho-D-glycerate <=> 3-Phospho-D-glyceroyl phosphate. Reaction R01512 (pgk), as in step 7 of module M00001.
5) 3-Phospho-D-glyceroyl phosphate <=> D-Glyceraldehyde 3-phosphate. Reaction R01061 (gap1, gap2, CFOUR_10515), as in step 6 of module M00001. Alternatively: Reaction R01063 (CFOUR_10515), as in step 6 of module M00001.
6) D-Glyceraldehyde 3-phosphate <=> Glycerone phosphate. Reaction R01015 (tpiA), as in step 5 of module M00001.
7) Glycerone phosphate + D-Glyceraldehyde 3-phosphate <=> D-Fructose 1,6-bisphosphate. Reaction R01068 (fda, fba), as in step 4 of module M00001.
8) D-Fructose 1,6-bisphosphate <=> D-Fructose 6-phosphate. D-Fructose 1,6-bisphosphate + H2O <=> D-Fructose 6-phosphate + Orthophosphate (R00762, EC 3.1.3.11). Catalysed by fructose-1,6-bisphosphatase II: glpX (CFOUR_04015).

Lysine biosynthesis, succinyl-DAP pathway, aspartate => lysine (module M00016, complete in this genome):
1) L-Aspartate <=> 4-Phospho-L-aspartate. ATP + L-Aspartate <=> ADP + 4-Phospho-L-aspartate (R00480, EC 2.7.2.4). Catalysed by aspartate kinase: lysC (CFOUR_00675).
2) 4-Phospho-L-aspartate <=> L-Aspartate 4-semialdehyde. L-Aspartate 4-semialdehyde + Orthophosphate + NADP+ <=> 4-Phospho-L-aspartate + NADPH + H+ (R02291, EC 1.2.1.11). Catalysed by aspartate-semialdehyde dehydrogenase: asd (CFOUR_00680).
3) L-Aspartate 4-semialdehyde <=> (2S,4S)-4-Hydroxy-2,3,4,5-tetrahydrodipicolinate. L-Aspartate 4-semialdehyde + Pyruvate <=> (2S,4S)-4-Hydroxy-2,3,4,5-tetrahydrodipicolinate + H2O (R10147, EC 4.3.3.7). Catalysed by 4-hydroxy-tetrahydrodipicolinate synthase: dapA (CFOUR_06855).
4) (2S,4S)-4-Hydroxy-2,3,4,5-tetrahydrodipicolinate <=> 2,3,4,5-Tetrahydrodipicolinate. 2,3,4,5-Tetrahydrodipicolinate + NAD+ + H2O <=> (2S,4S)-4-Hydroxy-2,3,4,5-tetrahydrodipicolinate + NADH + H+ (R04198, EC 1.17.1.8). Catalysed by 4-hydroxy-tetrahydrodipicolinate reductase: dapB (CFOUR_06865). Alternatively: 2,3,4,5-Tetrahydrodipicolinate + NADP+ + H2O <=> (2S,4S)-4-Hydroxy-2,3,4,5-tetrahydrodipicolinate + NADPH + H+ (R04199, EC 1.17.1.8). Catalysed by 4-hydroxy-tetrahydrodipicolinate reductase: dapB.
5) 2,3,4,5-Tetrahydrodipicolinate <=> N-Succinyl-2-L-amino-6-oxoheptanedioate. Succinyl-CoA + 2,3,4,5-Tetrahydrodipicolinate + H2O <=> CoA + N-Succinyl-2-L-amino-6-oxoheptanedioate (R04365, EC 2.3.1.117). Catalysed by 2,3,4,5-tetrahydropyridine-2,6-dicarboxylate N-succinyltransferase: dapD1 (CFOUR_04295), dapD2 (CFOUR_04310).
6) N-Succinyl-2-L-amino-6-oxoheptanedioate <=> N-Succinyl-LL-2,6-diaminoheptanedioate. N-Succinyl-LL-2,6-diaminoheptanedioate + 2-Oxoglutarate <=> N-Succinyl-2-L-amino-6-oxoheptanedioate + L-Glutamate (R04475, EC 2.6.1.17). Catalysed by acetylornithine/N-succinyldiaminopimelate aminotransferase: argD (CFOUR_05400).
7) N-Succinyl-LL-2,6-diaminoheptanedioate <=> LL-2,6-Diaminoheptanedioate. N-Succinyl-LL-2,6-diaminoheptanedioate + H2O <=> Succinate + LL-2,6-Diaminoheptanedioate (R02734, EC 3.5.1.18). Catalysed by succinyl-diaminopimelate desuccinylase: dapE2 (CFOUR_04315).
8) LL-2,6-Diaminoheptanedioate <=> meso-2,6-Diaminoheptanedioate (R02735, EC 5.1.1.7). Catalysed by diaminopimelate epimerase: dapF (CFOUR_06715).
9) meso-2,6-Diaminoheptanedioate <=> L-Lysine. meso-2,6-Diaminoheptanedioate <=> L-Lysine + CO2 (R00451, EC 4.1.1.20). Catalysed by diaminopimelate decarboxylase: lysA1 (CFOUR_04620), lysA3 (CFOUR_05110).

Methionine biosynthesis, aspartate => homoserine => methionine (module M00017, complete in this genome):
1) L-Aspartate <=> 4-Phospho-L-aspartate. Reaction R00480 (lysC), as in step 1 of module M00016.
2) 4-Phospho-L-aspartate <=> L-Aspartate 4-semialdehyde. Reaction R02291 (asd), as in step 2 of module M00016.
3) L-Aspartate 4-semialdehyde <=> L-Homoserine. L-Homoserine + NAD+ <=> L-Aspartate 4-semialdehyde + NADH + H+ (R01773, EC 1.1.1.3). Catalysed by homoserine dehydrogenase: hom (CFOUR_04625). Alternatively: L-Homoserine + NADP+ <=> L-Aspartate 4-semialdehyde + NADPH + H+ (R01775, EC 1.1.1.3). Catalysed by homoserine dehydrogenase: hom.
4) L-Homoserine <=> O-Succinyl-L-homoserine. Succinyl-CoA + L-Homoserine <=> CoA + O-Succinyl-L-homoserine (R01777, EC 2.3.1.46). Catalysed by homoserine O-acetyltransferase/O-succinyltransferase: metX (CFOUR_02210).
5) O-Succinyl-L-homoserine <=> L-Cystathionine. O-Succinyl-L-homoserine + L-Cysteine <=> L-Cystathionine + Succinate (R03260, EC 2.5.1.48). Catalysed by cystathionine gamma-synthase: metB (CFOUR_08800).
6) From the product of step 3: L-Homoserine <=> O-Phospho-L-homoserine. ATP + L-Homoserine <=> ADP + O-Phospho-L-homoserine (R01771, EC 2.7.1.39). Catalysed by homoserine kinase: thrB (CFOUR_04630).
7) O-Phospho-L-homoserine <=> L-Cystathionine. Reaction R13363. No gene is listed for this step.
8) L-Cystathionine <=> L-Homocysteine. L-Cystathionine + H2O <=> L-Homocysteine + Ammonia + Pyruvate (R01286, EC 4.4.1.13). Catalysed by cysteine-S-conjugate beta-lyase: patB (CFOUR_08445).
9) L-Homocysteine <=> L-Methionine. 5-Methyltetrahydropteroyltri-L-glutamate + L-Homocysteine <=> Tetrahydropteroyltri-L-glutamate + L-Methionine (R04405, EC 2.1.1.14). Catalysed by 5-methyltetrahydropteroyltriglutamate--homocysteine methyltransferase: metE (CFOUR_00135).

Heme biosynthesis, bacteria, glutamyl-tRNA => coproporphyrin III => heme (module M00926, complete in this genome):
1) L-Glutamyl-tRNA(Glu) <=> (S)-4-Amino-5-oxopentanoate. L-Glutamyl-tRNA(Glu) + NADPH + H+ <=> (S)-4-Amino-5-oxopentanoate + tRNA(Glu) + NADP+ (R04109, EC 1.2.1.70). Catalysed by glutamyl-tRNA reductase: hemA (CFOUR_01120).
2) (S)-4-Amino-5-oxopentanoate <=> 5-Aminolevulinate. 5-Aminolevulinate <=> (S)-4-Amino-5-oxopentanoate (R02272, EC 5.4.3.8). Catalysed by glutamate-1-semialdehyde 2,1-aminomutase: hemL (CFOUR_01175).
3) 5-Aminolevulinate <=> Porphobilinogen. 2 5-Aminolevulinate <=> Porphobilinogen + 2 H2O (R00036, EC 4.2.1.24). Catalysed by porphobilinogen synthase: hemB (CFOUR_01135).
4) Porphobilinogen <=> Hydroxymethylbilane. 4 Porphobilinogen + H2O <=> Hydroxymethylbilane + 4 Ammonia (R00084, EC 2.5.1.61). Catalysed by hydroxymethylbilane synthase: hemC (CFOUR_01125).
5) Hydroxymethylbilane <=> Uroporphyrinogen III. Hydroxymethylbilane <=> Uroporphyrinogen III + H2O (R03165, EC 4.2.1.75). Catalysed by uroporphyrinogen III methyltransferase / synthase: nasF (CFOUR_01130).
6) Uroporphyrinogen III <=> Coproporphyrinogen III. Uroporphyrinogen III <=> Coproporphyrinogen III + 4 CO2 (R03197, EC 4.1.1.37). Catalysed by uroporphyrinogen decarboxylase: hemE (CFOUR_01155).
7) Coproporphyrinogen III <=> Coproporphyrin III. Coproporphyrinogen III + 3 Oxygen <=> Coproporphyrin III + 3 Hydrogen peroxide (R04178, EC 1.3.3.15). Catalysed by protoporphyrinogen/coproporphyrinogen III oxidase: hemY (CFOUR_01160).
8) Coproporphyrin III <=> Fe-coproporphyrin III. Fe-coproporphyrin III + 2 H+ <=> Coproporphyrin III + Fe2+ (R11329, EC 4.99.1.9). Catalysed by protoporphyrin/coproporphyrin ferrochelatase: hemH (CFOUR_05920).
9) Fe-coproporphyrin III <=> Heme. Fe-coproporphyrin III + 2 Hydrogen peroxide <=> Heme + 2 CO2 + 4 H2O (R11522, EC 1.3.98.5). Catalysed by hydrogen peroxide-dependent heme synthase: CFOUR_06515.

Deoxyribonucleotide biosynthesis, ADP/GDP/CDP/UDP => dATP/dGTP/dCTP/dUTP (module M00053, complete in this genome):
1) ADP <=> dADP. dADP + Thioredoxin disulfide + H2O <=> Thioredoxin + ADP (R02017, EC 1.17.4.1). Catalysed by ribonucleoside-diphosphate reductase alpha chain: nrdE2 (CFOUR_09015); ribonucleoside-diphosphate reductase beta chain: nrdF2 (CFOUR_09005).
2) dADP <=> dATP. ATP + dADP <=> ADP + dATP (R01137, EC 2.7.4.6). Catalysed by nucleoside-diphosphate kinase: ndk (CFOUR_08640).
3) New starting compound: GDP <=> dGDP. dGDP + Thioredoxin disulfide + H2O <=> GDP + Thioredoxin (R02019, EC 1.17.4.1). Catalysed by ribonucleoside-diphosphate reductase alpha chain: nrdE2; ribonucleoside-diphosphate reductase beta chain: nrdF2.
4) dGDP <=> dGTP. ATP + dGDP <=> ADP + dGTP (R01857, EC 2.7.4.6). Catalysed by nucleoside-diphosphate kinase: ndk.
5) New starting compound: CDP <=> dCDP. dCDP + Thioredoxin disulfide + H2O <=> Thioredoxin + CDP (R02024, EC 1.17.4.1). Catalysed by ribonucleoside-diphosphate reductase alpha chain: nrdE2; ribonucleoside-diphosphate reductase beta chain: nrdF2.
6) dCDP <=> dCTP. ATP + dCDP <=> ADP + dCTP (R02326, EC 2.7.4.6). Catalysed by nucleoside-diphosphate kinase: ndk.
7) New starting compound: UDP <=> dUDP. dUDP + Thioredoxin disulfide + H2O <=> Thioredoxin + UDP (R02018, EC 1.17.4.1). Catalysed by ribonucleoside-diphosphate reductase alpha chain: nrdE2; ribonucleoside-diphosphate reductase beta chain: nrdF2.
8) dUDP <=> dUTP. ATP + dUDP <=> ADP + dUTP (R02331, EC 2.7.4.6). Catalysed by nucleoside-diphosphate kinase: ndk.

Pyrimidine deoxyribonucleotide biosynthesis, UDP => dTTP (module M00938, complete in this genome):
1) UDP <=> dUDP. Reaction R02018 (nrdE2, nrdF2), as in step 7 of module M00053.
2) dUDP <=> dUTP. Reaction R02331 (ndk), as in step 8 of module M00053.
3) dUTP <=> dUMP. dUTP + H2O <=> dUMP + Diphosphate (R02100, EC 3.6.1.23). Catalysed by dUTP diphosphatase: dut (CFOUR_06545).
4) dUMP <=> dTMP. dUMP + 5,10-Methylenetetrahydrofolate <=> Dihydrofolate + dTMP (R02101, EC 2.1.1.45). Catalysed by thymidylate synthase: thyA (CFOUR_03205). Alternatively: 5,10-Methylenetetrahydrofolate + dUMP + NADPH + H+ <=> Tetrahydrofolate + dTMP + NADP+ (R06613, EC 2.1.1.148). Catalysed by thymidylate synthase (FAD): thyX (CFOUR_06860).
5) dTMP <=> dTDP. ATP + dTMP <=> ADP + dTDP (R02094, EC 2.7.4.9). Catalysed by dTMP kinase: tmk (CFOUR_02555).
6) dTDP <=> dTTP. ATP + dTDP <=> ADP + dTTP (R02093, EC 2.7.4.6). Catalysed by nucleoside-diphosphate kinase: ndk.

UDP-MurNAc biosynthesis, Fru-6P => UDP-MurNAc (module M00995, complete in this genome):
1) D-Fructose 6-phosphate <=> D-Glucosamine 6-phosphate. L-Glutamine + D-Fructose 6-phosphate <=> L-Glutamate + D-Glucosamine 6-phosphate (R00768, EC 2.6.1.16). Catalysed by glutamine---fructose-6-phosphate transaminase (isomerizing): glmS (CFOUR_01755).
2) D-Glucosamine 6-phosphate <=> alpha-D-Glucosamine 1-phosphate. alpha-D-Glucosamine 1-phosphate <=> D-Glucosamine 6-phosphate (R02060, EC 5.4.2.10). Catalysed by phosphoglucosamine mutase: glmM (CFOUR_01960).
3) alpha-D-Glucosamine 1-phosphate <=> N-Acetyl-alpha-D-glucosamine 1-phosphate. Acetyl-CoA + alpha-D-Glucosamine 1-phosphate <=> CoA + N-Acetyl-alpha-D-glucosamine 1-phosphate (R05332, EC 2.3.1.157). Catalysed by bifunctional UDP-N-acetylglucosamine pyrophosphorylase / glucosamine-1-phosphate N-acetyltransferase: glmU (CFOUR_03735).
4) N-Acetyl-alpha-D-glucosamine 1-phosphate <=> UDP-N-acetyl-alpha-D-glucosamine. UTP + N-Acetyl-alpha-D-glucosamine 1-phosphate <=> Diphosphate + UDP-N-acetyl-alpha-D-glucosamine (R00416, EC 2.7.7.23). Catalysed by bifunctional UDP-N-acetylglucosamine pyrophosphorylase / glucosamine-1-phosphate N-acetyltransferase: glmU.
5) UDP-N-acetyl-alpha-D-glucosamine <=> UDP-N-acetyl-3-(1-carboxyvinyl)-D-glucosamine. Phosphoenolpyruvate + UDP-N-acetyl-alpha-D-glucosamine <=> UDP-N-acetyl-3-(1-carboxyvinyl)-D-glucosamine + Orthophosphate (R00660, EC 2.5.1.7). Catalysed by UDP-N-acetylglucosamine 1-carboxyvinyltransferase: murA (CFOUR_09145).
6) UDP-N-acetyl-3-(1-carboxyvinyl)-D-glucosamine <=> UDP-N-acetylmuramate. UDP-N-acetylmuramate + NAD+ <=> UDP-N-acetyl-3-(1-carboxyvinyl)-D-glucosamine + NADH + H+ (R03191, EC 1.3.1.98). Catalysed by UDP-N-acetylmuramate dehydrogenase: murB (CFOUR_01030). Alternatively: UDP-N-acetylmuramate + NADP+ <=> UDP-N-acetyl-3-(1-carboxyvinyl)-D-glucosamine + NADPH + H+ (R03192, EC 1.3.1.98). Catalysed by UDP-N-acetylmuramate dehydrogenase: murB.

Tryptophan biosynthesis, chorismate => tryptophan (module M00023, complete in this genome):
1) Chorismate <=> Anthranilate. Chorismate + Ammonia <=> Anthranilate + Pyruvate + H2O (R00985, EC 4.1.3.27). Catalysed by anthranilate synthase component I: trpE2 (CFOUR_11205); anthranilate synthase component II: phnB (CFOUR_11210). Alternatively: Chorismate + L-Glutamine <=> Anthranilate + Pyruvate + L-Glutamate (R00986, EC 4.1.3.27). Catalysed by anthranilate synthase component I: trpE2; anthranilate synthase component II: phnB.
2) Anthranilate <=> N-(5-Phospho-D-ribosyl)anthranilate. N-(5-Phospho-D-ribosyl)anthranilate + Diphosphate <=> Anthranilate + 5-Phospho-alpha-D-ribose 1-diphosphate (R01073, EC 2.4.2.18). Catalysed by anthranilate phosphoribosyltransferase: trpD (CFOUR_11215).
3) N-(5-Phospho-D-ribosyl)anthranilate <=> 1-(2-Carboxyphenylamino)-1-deoxy-D-ribulose 5-phosphate (R03509, EC 5.3.1.24). Catalysed by indole-3-glycerol phosphate synthase / phosphoribosylanthranilate isomerase: trpC2 (CFOUR_11220).
4) 1-(2-Carboxyphenylamino)-1-deoxy-D-ribulose 5-phosphate <=> Indoleglycerol phosphate. 1-(2-Carboxyphenylamino)-1-deoxy-D-ribulose 5-phosphate <=> Indoleglycerol phosphate + CO2 + H2O (R03508, EC 4.1.1.48). Catalysed by indole-3-glycerol phosphate synthase: trpC1 (CFOUR_07345); indole-3-glycerol phosphate synthase / phosphoribosylanthranilate isomerase: trpC2.
5) Indoleglycerol phosphate <=> L-Tryptophan. L-Serine + Indoleglycerol phosphate <=> L-Tryptophan + D-Glyceraldehyde 3-phosphate + H2O (R02722, EC 4.2.1.20). Catalysed by tryptophan synthase alpha chain: trpA (CFOUR_11230); tryptophan synthase beta chain: trpB (CFOUR_11225).

Mycolic acid biosynthesis, meromycolic acid + alpha-carboxyacyl-CoA + trehalose => TMM => TDM/mAGP/GMM (module M00887, complete in this genome):
1) Very-long-chain acyl-CoA <=> Very-long-chain alpha-carboxyacyl-CoA. ATP + Very-long-chain acyl-CoA + HCO3- <=> ADP + Orthophosphate + Very-long-chain alpha-carboxyacyl-CoA (R13256, EC 6.4.1.-). Catalysed by acetyl-CoA/propionyl-CoA/long-chain acyl-CoA carboxylase, biotin carboxylase, biotin carboxyl carrier protein: accA1 (CFOUR_02370), accC2 (CFOUR_03530); long-chain acyl-CoA carboxylase carboxyl transferase subunit: accD2 (CFOUR_10255); propionyl-CoA/long-chain acyl-CoA carboxylase carboxyl transferase subunit: accD1 (CFOUR_02430); acyl-CoA carboxylase epsilon subunit: CFOUR_02425.
2) New starting compound: Meromycolic acid <=> Meromycoloyl-[acp Pks13]. ATP + Meromycolic acid + Acyl-carrier protein <=> AMP + Diphosphate + Meromycoloyl-[acp Pks13] (R13274, EC 6.2.1.-). Catalysed by fatty acyl-AMP ligase FadD32: CFOUR_10265.
3) Meromycoloyl-[acp Pks13] + Very-long-chain alpha-carboxyacyl-CoA + alpha,alpha-Trehalose <=> Trehalose mycolic-beta-ketoester. Meromycoloyl-[acp] + Very-long-chain alpha-carboxyacyl-CoA + alpha,alpha-Trehalose <=> Trehalose mycolic-beta-ketoester + CoA + CO2 + Acyl-carrier protein (R13275). Catalysed by polyketide synthase 13: ppsA (CFOUR_10260).
4) Trehalose mycolic-beta-ketoester <=> Trehalose monomycolate. Trehalose monomycolate + NADP+ <=> Trehalose mycolic-beta-ketoester + NADPH + H+ (R13276). Catalysed by mycolic acid reductase: fabG2 (CFOUR_08875).
5) Trehalose monomycolate <=> Trehalose dimycolate. 2 Trehalose monomycolate <=> alpha,alpha-Trehalose + Trehalose dimycolate (R13277, EC 2.3.1.122). Catalysed by diacylglycerol O-acyltransferase / trehalose O-mycolyltransferase / mycolyltransferase Ag85: fbpC1 (CFOUR_05050), fbpC3 (CFOUR_10285).
6) From the product of step 4: Trehalose monomycolate <=> mAGP. Trehalose monomycolate + AGP <=> alpha,alpha-Trehalose + mAGP (R13278, EC 2.3.1.-). Catalysed by diacylglycerol O-acyltransferase / trehalose O-mycolyltransferase / mycolyltransferase Ag85: fbpC1, fbpC3.
7) From the product of step 4: Trehalose monomycolate + D-Glucose <=> Glucose monomycolate. Trehalose monomycolate + D-Glucose <=> alpha,alpha-Trehalose + Glucose monomycolate (R13280, EC 2.3.1.-). Catalysed by diacylglycerol O-acyltransferase / trehalose O-mycolyltransferase / mycolyltransferase Ag85: fbpC1, fbpC3.
